AGORA 1.03 Bacteroides eggerthii 1_2_48FAA: Pentose phosphate pathway
Organism: Bacteroides eggerthii 1_2_48FAA
18 reactions and 17 genes.

reaction | equation | compartment | EC | gene rule | PMID
DRBK: Deoxyribokinase | ATP + 2-deoxy-D-ribose => 2-deoxy-D-ribose 5-phosphate(2-) + ADP + H+ | cytosol | 2.7.1.15 | 665953.3.peg.2831 or 665953.3.peg.2985 | -
DRPAr: 2-Deoxy-D-ribose-5-phosphate acetaldehyde-lyase | 2-deoxy-D-ribose 5-phosphate(2-) <=> acetaldehyde + Glyceraldehyde 3-phosphate | cytosol | - | 665953.3.peg.960 | -
TKT1: Transketolase | alpha-D-Ribose 5-phosphate + D-xylulose 5-phosphate(2-) <=> Glyceraldehyde 3-phosphate + Sedoheptulose 7-phosphate | cytosol | 2.2.1.1 | 665953.3.peg.3261 | -
TKT2: Transketolase | D-Erythrose 4-phosphate + D-xylulose 5-phosphate(2-) <=> D-Fructose 6-phosphate + Glyceraldehyde 3-phosphate | cytosol | 2.2.1.1 | 665953.3.peg.3261 | -
PFK_3: ATPSedoheptulose 7-phosphate 1-phosphotransferase | ATP + Sedoheptulose 7-phosphate => ADP + H+ + Sedoheptulose 1,7-bisphosphate | cytosol | 2.7.1, 2.7.1.11 | 665953.3.peg.1826 or 665953.3.peg.3808 or 665953.3.peg.904 | -
FBA3: Sedoheptulose 1,7-bisphosphate D-glyceraldehyde-3-phosphate-lyase | Sedoheptulose 1,7-bisphosphate <=> Dihydroxyacetone phosphate + D-Erythrose 4-phosphate | cytosol | 4.1.2, 4.1.2.13 | 665953.3.peg.3299 or 665953.3.peg.3812 | -
EDA: 2-dehydro-3-deoxy-phosphogluconate aldolase | 2-Dehydro-3-deoxy-D-gluconate 6-phosphate => Glyceraldehyde 3-phosphate + pyruvate | cytosol | 4.1.2.14, 4.1.2.55 | - | -
G6PBDH: beta-D-Glucose-6-phosphateNADP+ 1-oxoreductase | beta-D-glucose 6-phosphate + NADP+ <=> 6-phospho-D-glucono-1,5-lactone + H+ + NADPH | cytosol | 1.1.1.363, 1.1.1.49 | 665953.3.peg.605 | -
G6PDH2r: Glucose 6-Phosphate Dehydrogenase | D-Glucose 6-phosphate + NADP+ <=> 6-phospho-D-glucono-1,5-lactone + H+ + NADPH | cytosol | 1.1.1.363, 1.1.1.49 | 665953.3.peg.605 | -
PGL: 6-Phosphogluconolactonase | 6-phospho-D-glucono-1,5-lactone + H2O => 6-Phospho-D-gluconate + H+ | cytosol | 3.1.1.31 | 665953.3.peg.606 | -
GND: Phosphogluconate Dehydrogenase | 6-Phospho-D-gluconate + NADP+ => CO2 + NADPH + D-ribulose 5-phosphate(2-) | cytosol | 1.1.1.351, 1.1.1.44 | 665953.3.peg.604 | -
RPE: Ribulose 5-Phosphate 3-Epimerase | D-ribulose 5-phosphate(2-) <=> D-xylulose 5-phosphate(2-) | cytosol | 5.1.3.1 | 665953.3.peg.1973 | -
RPI: Ribose-5-Phosphate Isomerase | alpha-D-Ribose 5-phosphate <=> D-ribulose 5-phosphate(2-) | cytosol | 5.3.1.6 | 665953.3.peg.3262 | -
RBK: Ribokinase | ATP + D-ribose => ADP + H+ + alpha-D-Ribose 5-phosphate | cytosol | 2.7.1.15 | 665953.3.peg.2831 or 665953.3.peg.2985 | -
PRPPS: Phosphoribosylpyrophosphate Synthetase | ATP + alpha-D-Ribose 5-phosphate <=> AMP + H+ + 5-Phospho-alpha-D-ribose 1-diphosphate | cytosol | 2.7.6.1 | 665953.3.peg.2697 | -
RBK_D: D-Ribulokinase | ATP + D-ribulose => ADP + H+ + D-ribulose 5-phosphate(2-) | cytosol | - | 665953.3.peg.3258 | -
RBK_L1: L-ribulokinase (L-ribulose) | ATP + L-Ribulose => ADP + H+ + L-Ribulose 5-phosphate | cytosol | 2.7.1.16 | 665953.3.peg.3258 | -
XYLK: Xylulokinase | ATP + D-xylulose => ADP + H+ + D-xylulose 5-phosphate(2-) | cytosol | 2.7.1.17 | 665953.3.peg.3503 | -

Genes: 665953.3.peg.2831, 665953.3.peg.2985, 665953.3.peg.960, 665953.3.peg.3299, 665953.3.peg.3812, 665953.3.peg.605, 665953.3.peg.604, 665953.3.peg.1826, 665953.3.peg.3808, 665953.3.peg.904, 665953.3.peg.606, 665953.3.peg.2697, 665953.3.peg.3258, 665953.3.peg.1973, 665953.3.peg.3262, 665953.3.peg.3261, 665953.3.peg.3503